D-Glutamine and D-glutamate metabolism in Moraxella catarrhalis
Subsystem of 480.269 (emmamglass/ProbioticsAndWomensHealth), a genome-scale metabolic model of Moraxella catarrhalis. It holds 3 reactions and 5 genes.
The model file names no subsystems; reactions are grouped by the subsystem or pathway that their identifiers have in BiGG, VMH, KEGG or MetaCyc, so a group may be only a fragment of its pathway.
Identifiers like mcg:GL4_0392 are KEGG genes, often of other species, which seem to stand in for this genome's matching genes.

1. UDP-N-acetylmuramate:L-alanine ligase (ADP-forming), EC 6.3.2.8
   ATP + L-Alanine + UDP-MurNAc => UDP-N-acetylmuramoyl-L-alanine + ADP + Phosphate + H+  (cytosol)
   Genes: mcg:GL4_0392 or mct:MCR_0283 or pbf:CFX0092_A0866

2. UDP-N-acetylmuramoyl-L-alanine:D-glutamate ligase(ADP-forming), EC 6.3.2.9
   UDP-N-acetylmuramoyl-L-alanine + ATP + D-Glutamate => UDP-N-acetylmuramoyl-L-alanyl-D-glutamate + ADP + Phosphate + H+  (cytosol)
   Genes: mcs:DR90_404

3. Glutamate Racemase, EC 5.1.1.3
   L-Glutamate <=> D-Glutamate  (cytosol)
   Genes: mcs:DR90_1710